One subsystem of AGORA2 Escherichia coli DEC9A, a genome-scale metabolic model of Escherichia coli DEC9A, version 2.01: 4 reactions and 7 genes.

1. Diphosphomevalonate Decarboxylase, Cytosol
   (R)-5-Diphosphomevalonate + ATP => ADP + CO2 + Isopentenyl diphosphate + phosphate  (cytosol)
   Genes: WP_000137657.1

2. Isopentenyl-Diphosphate D-Isomerase, EC 5.3.3.2
   Isopentenyl diphosphate <=> Dimethylallyl diphosphate  (cytosol)
   Genes: BF03_RS08535 or WP_001192826.1

3. (2E,6E)-farnesyl-diphosphate diphosphate-lyase(alpha-farnesene-forming)
   Farnesyl diphosphate <=> alpha-Farnesene + Diphosphate  (cytosol)
   Genes: BF03_RS11730 or WP_000918470.1

4. Mevalonate Kinase (ATP) Cytosol
   ATP + (R)-mevalonate => (R)-5-phosphonatomevalonate(3-) + ADP + H+  (cytosol)
   Genes: WP_001219321.1 or BF03_RS11335

Genes: WP_000137657.1, BF03_RS11730, WP_000918470.1, BF03_RS08535, WP_001192826.1, WP_001219321.1, BF03_RS11335

Subsystem: Squalene and cholesterol synthesis